S1SBMLmodel (Benjamin-Reyes-S/MitoCore-curation-workflow): Methionine degradation
Organism: Homo sapiens
7 reactions and 6 genes.

1. METAT ATP + L-Methionine + H2O --> Orthophosphate + Diphosphate + S-Adenosyl-L-methionine (METAT_GPRSPLIT_1), EC 2.5.1.6
   H2O [cytosol] + ATP [cytosol] + L-Methionine [cytosol] + 0.00180375 Pseudo-metabolite of protein ENSG00000168906 [sMOMENT] + 0.0787536 prot_pool pseudometabolite for unmeasured proteins [autoPACMEN] → Orthophosphate [cytosol] + S-Adenosyl-L-methionine [cytosol] + Diphosphate [cytosol]
   Genes: MAT2A

2. METAT2 MitoCore S-Adenosyl-L-methionine + demethylated methyl donor --> S-Adenosyl-L-homocysteine + methyl donor (METAT2_MitoCore), EC 2.1.1.-
   S-Adenosyl-L-methionine → S-Adenosyl-L-homocysteine  (cytosol)
   Genes: N/A

3. AHC S-Adenosyl-L-homocysteine + H2O --> Adenosine + L-Homocysteine (AHC_GPRSPLIT_1), EC 3.3.1.1
   H2O [cytosol] + S-Adenosyl-L-homocysteine [cytosol] + 7.30994e-05 Pseudo-metabolite of protein ENSG00000101444 [sMOMENT] + 0.00348801 prot_pool pseudometabolite for unmeasured proteins [autoPACMEN] → Adenosine [cytosol] + Homocysteine [cytosol] + arm reaction metabolite for splitting of AHC [sMOMENT]
   Genes: AHCY

4. ADNK1 ATP + Adenosine --> ADP + AMP (ADNK1_GPRSPLIT_1_TG_forward), EC 2.7.1.20
   ATP [cytosol] + Adenosine [cytosol] + 0.000193798 Pseudo-metabolite of protein ENSG00000156110 [sMOMENT] + 0.00785756 prot_pool pseudometabolite for unmeasured proteins [autoPACMEN] → H [cytosol] + ADP [cytosol] + AMP [cytosol]
   Genes: ADK

5. AHC S-Adenosyl-L-homocysteine + H2O --> Adenosine + L-Homocysteine (AHC_GPRSPLIT_2), EC 3.3.1.1
   H2O [cytosol] + S-Adenosyl-L-homocysteine [cytosol] + 7.30994e-05 Pseudo-metabolite of protein ENSG00000168710 [sMOMENT] + 0.00430928 prot_pool pseudometabolite for unmeasured proteins [autoPACMEN] → Adenosine [cytosol] + Homocysteine [cytosol] + arm reaction metabolite for splitting of AHC [sMOMENT]
   Genes: AHCYL1

6. AHC S-Adenosyl-L-homocysteine + H2O --> Adenosine + L-Homocysteine (AHC_GPRSPLIT_3), EC 3.3.1.1
   H2O [cytosol] + S-Adenosyl-L-homocysteine [cytosol] + 7.30994e-05 Pseudo-metabolite of protein ENSG00000158467 [sMOMENT] + 0.00487727 prot_pool pseudometabolite for unmeasured proteins [autoPACMEN] → Adenosine [cytosol] + Homocysteine [cytosol] + arm reaction metabolite for splitting of AHC [sMOMENT]
   Genes: AHCYL2

7. ADNK1 ATP + Adenosine --> ADP + AMP (ADNK1_GPRSPLIT_1_TG_reverse), EC 2.7.1.20
   H [cytosol] + ADP [cytosol] + AMP [cytosol] + 0.000561167 Pseudo-metabolite of protein ENSG00000156110 [sMOMENT] + 0.0227525 prot_pool pseudometabolite for unmeasured proteins [autoPACMEN] → ATP [cytosol] + Adenosine [cytosol]
   Genes: ADK